Model Exported from COBRA Toolbox (emilpaulitz/PCM): MetaCyc:NAD salvage pathway V (PNC V cycle)
Organism: an organism or community that the file does not name
4 reactions.

1. deamido-NAD+:L-glutamine amido-ligase (AMP-forming)
   H2O, water + Adenosine 5-triphosphate + Glutamine + Deamino-NAD+ -> Adenosine 5-monophosphate + Diphosphate, Pyrophosphate + Glutamate + H+, proton + NAD+  (chloroplast)
   Note: Evidence and GPR from Uniprot or BRENDA

2. nicotinamide amidohydrolase
   H2O, water + H+, proton + Nicotinamide -> Nicotinate + Ammonia  (chloroplast)
   Note: Evidence and GPR from Uniprot or BRENDA

3. 5-phospho-alpha-D-ribose 1-diphosphate:nicotinate ligase (ADP, diphosphate-forming)
   H2O, water + Adenosine 5-triphosphate + Nicotinate + 5-Phosphoribosyl 1-pyrophosphate -> Adenosine 5-diphosphate + Orthophosphate + Diphosphate, Pyrophosphate + H+, proton + Nicotinic acid ribonucleotide  (chloroplast)
   Note: Evidence and GPR from Uniprot or BRENDA

4. ATP:nicotinamide-nucleotide adenylyltransferase
   Adenosine 5-triphosphate + H+, proton + Nicotinic acid ribonucleotide -> Diphosphate, Pyrophosphate + Deamino-NAD+  (chloroplast)
   Note: Evidence and GPR from Uniprot or BRENDA